One subsystem of MGYG000311580.gff (ParkinsonLab/ChickenGIT_modeling), a genome-scale metabolic model of an organism or community that the file does not name: 3 reactions and 1 gene.

reaction | equation | compartment | EC | gene rule | PMID
L-Leucine:2-oxoglutarate aminotransferase | 2-Oxoglutarate + L-Leucine ⇌ L-Glutamate + 4MOP | cytosol | 2.6.1.42 | MGYG000311580_3_18042_17041 | -
L-Valine:2-oxoglutarate aminotransferase | 2-Oxoglutarate + L-Valine ⇌ L-Glutamate + 3-Methyl-2-oxobutanoate | cytosol | 2.6.1.42 | MGYG000311580_3_18042_17041 | -
L-Isoleucine:2-oxoglutarate aminotransferase | 2-Oxoglutarate + L-Isoleucine ⇌ L-Glutamate + 3MOP | cytosol | 2.6.1.42 | MGYG000311580_3_18042_17041 | -

Subsystem: L-leucine degradation V (oxidative Stickland reaction)